One subsystem of GCA_000165735.1 (dienerlab/2026_strain_course), a genome-scale metabolic model of an organism or community that the file does not name: 8 reactions and 3 genes.

1. 5-Methyltetrahydrofolate:L-homocysteine S-methyltransferase, EC 2.1.1.13
   Homocysteine + 5-Methyltetrahydrofolate → L-Methionine + Tetrahydrofolate  (cytosol)
   Genes: GL538208_1_817

2. Formate:tetrahydrofolate ligase (ADP-forming), EC 6.3.4.3
   ATP + Formate + Tetrahydrofolate → Phosphate + ADP + 10-Formyltetrahydrofolate  (cytosol)
   Genes: GL538208_1_742

3. 5,10-Methenyltetrahydrofolate 5-hydrolase(decyclizing), EC 3.5.4.9
   H2O + 5-10-Methenyltetrahydrofolate ⇌ H+ + 10-Formyltetrahydrofolate  (cytosol)
   Genes: GL538208_1_145

4. 5,10-Methylenetetrahydrofolate:glycine hydroxymethyltransferase, EC 2.1.2.1
   H2O + Glycine + 5-10-Methylenetetrahydrofolate ⇌ L-Serine + Tetrahydrofolate  (cytosol)

5. 5,10-methylenetetrahydromethanopterin:glycine hydroxymethyltransferase, EC 2.1.2.1
   L-Serine + H4MPT → H2O + Glycine + 5,10-Methylenetetrahydromethanopterin  (cytosol) Closed in the default model.

6. glycine synthase, EC 1.8.1.4
   NAD + Glycine + Tetrahydrofolate → CO2 + NADH + NH3 + 5-10-Methylenetetrahydrofolate  (cytosol)

7. 5,10-methylenetetrahydrofolate:NADP+ oxidoreductase, EC 1.5.1.5
   NADP + 5-10-Methylenetetrahydrofolate ⇌ NADPH + 5-10-Methenyltetrahydrofolate  (cytosol)
   Genes: GL538208_1_145

8. 5-methyltetrahydropteroyltri-L-glutamate:L-selenohomocysteine Se-methyltransferase, EC 2.1.1.13
   5-Methyltetrahydropteroyltri-L-glutamate + Selenohomocysteine ⇌ Tetrahydropteroyltri-L-glutamate + Selenomethionine  (cytosol)
   Genes: GL538208_1_817

Subsystem: folate transformations I